Cardiolipin Biosynthesis CL(18:2(9Z,12Z)/18:1(9Z)/18:0/16:0) (PW300832)

Organism: Mus musculus
Category: Metabolic
Propagated by homology from PW219121

Description:
Cardiolipin (CL) is an important component of the inner mitochondrial membrane where it constitutes about 20% of the total lipid composition. It is essential for the optimal function of numerous enzymes that are involved in mitochondrial energy metabolism (Wikipedia). Cardiolipin biosynthesis occurs mainly in the mitochondria, but there also exists an alternative synthesis route for CDP-diacylglycerol that takes place in the endoplasmic reticulum. This second route may supplement this pathway. All membrane-localized enzymes are coloured dark green in the image. First, dihydroxyacetone phosphate (or glycerone phosphate) from glycolysis is used by the cytosolic enzyme glycerol-3-phosphate dehydrogenase [NAD(+)] to synthesize sn-glycerol 3-phosphate. Second, the mitochondrial outer membrane enzyme glycerol-3-phosphate acyltransferase esterifies an acyl-group to the sn-1 position of sn-glycerol 3-phosphate to form 1-acyl-sn-glycerol 3-phosphate (lysophosphatidic acid or LPA). Third, the enzyme 1-acyl-sn-glycerol-3-phosphate acyltransferase converts LPA into phosphatidic acid (PA or 1,2-diacyl-sn-glycerol 3-phosphate) by esterifying an acyl-group to the sn-2 position of the glycerol backbone. PA is then transferred to the inner mitochondrial membrane to continue cardiolipin synthesis. Fourth, magnesium-dependent phosphatidate cytidylyltransferase catalyzes the conversion of PA into CDP-diacylglycerol. Fifth, CDP-diacylglycerol--glycerol-3-phosphate 3-phosphatidyltransferase synthesizes phosphatidylglycerophosphate (PGP). Sixth, phosphatidylglycerophosphatase and protein-tyrosine phosphatase dephosphorylates PGP to form phosphatidylglycerol (PG). Last, cardiolipin synthase catalyzes the synthesis of cardiolipin by transferring a phosphatidyl group from a second CDP-diacylglycerol to PG. It requires a divalent metal cation cofactor.

Proteins:
Glycerol-3-phosphate dehydrogenase [NAD(+)], cytoplasmic (Gpd1, P13707); Glycerol-3-phosphate dehydrogenase [NAD(+)], cytoplasmic (Gpd1, Q5DTS5); 1-Acyl-sn-glycerol-3-phosphate acyltransferase epsilon (Agpat5, Q9D1E8); 1-acyl-sn-glycerol-3-phosphate acyltransferase epsilon (Agpat5, Q8CGN6); Phosphatidate cytidylyltransferase 2 (Cds2, Q99L43); Phosphatidate cytidylyltransferase 2 (Cds2, Q6NSU1); CDP-diacylglycerol--glycerol-3-phosphate 3-phosphatidyltransferase, mitochondrial (Pgs1, Q8BHF7); CDP-diacylglycerol--glycerol-3-phosphate 3-phosphatidyltransferase, mitochondrial (Pgs1, Q8R4R7); Phosphatidylglycerophosphatase and protein-tyrosine phosphatase 1 (Ptpmt1, Q66GT5); Phosphatidylglycerophosphatase and protein-tyrosine phosphatase 1 (Ptpmt1, Q9D622); Glycerol-3-phosphate acyltransferase; Cardiolipin synthase

Genes in the diagram:
Gpam, Crls1

Metabolites:
CDP-DG(18:0/16:0); CDP-DG(18:2(9Z,12Z)/18:1(9Z)); Coenzyme A; Cytidine monophosphate; Cytidine triphosphate; Dihydroxyacetone phosphate; Glycerol 3-phosphate; Hydrogen Ion; Linoleoyl-CoA; LysoPA(18:2(9Z,12Z)/0:0); NAD; NADH; Oleoyl-CoA; PA(18:2(9Z,12Z)/18:1(9Z)); PG(16:0/16:0); PGP(18:2(9Z,12Z)/18:1(9Z)); Phosphate; Pyrophosphate; Water

Reactions among these elements:
1. Dihydroxyacetone phosphate + NADH => Glycerol 3-phosphate + NAD; catalysed by Glycerol-3-phosphate dehydrogenase [NAD(+)], cytoplasmic (Gpd1)
2. Linoleoyl-CoA + Glycerol 3-phosphate => Coenzyme A + LysoPA(18:2(9Z,12Z)/0:0); catalysed by Glycerol-3-phosphate acyltransferase (Gpam), glycerol-3-phosphate acyltransferase
3. LysoPA(18:2(9Z,12Z)/0:0) + Oleoyl-CoA => PA(18:2(9Z,12Z)/18:1(9Z)) + Coenzyme A; catalysed by 1-Acyl-sn-glycerol-3-phosphate acyltransferase epsilon (Agpat5)
4. Cytidine triphosphate + PA(18:2(9Z,12Z)/18:1(9Z)) => Pyrophosphate + CDP-DG(18:2(9Z,12Z)/18:1(9Z)); catalysed by Phosphatidate cytidylyltransferase 2 (Cds2)
5. CDP-DG(18:2(9Z,12Z)/18:1(9Z)) + Glycerol 3-phosphate => PGP(18:2(9Z,12Z)/18:1(9Z)) + Cytidine monophosphate; catalysed by CDP-diacylglycerol--glycerol-3-phosphate 3-phosphatidyltransferase, mitochondrial (Pgs1)